Pathway: Biosynthesis of secondary metabolites - Pseudoalteromonas arctica (part 3 of 3)
KEGG pathway part01110
Organism: Pseudoalteromonas arctica (Prokaryotes > Bacteria > other Gammaproteobacteria > Pseudoalteromonas)
Derived from the reference map by orthology, which does not show that the pathway is active here.

[Further reactions]
L-Glutamate 5-semialdehyde <=> L-Glutamyl 5-phosphate. L-Glutamate 5-semialdehyde + Orthophosphate + NADP+ <=> L-Glutamyl 5-phosphate + NADPH + H+ (R03313, EC 1.2.1.41). Catalysed by glutamate-5-semialdehyde dehydrogenase: proA (PARC_a3629).
N-Acetyl-L-glutamate 5-semialdehyde <=> N-Acetyl-L-glutamate 5-phosphate. N-Acetyl-L-glutamate 5-semialdehyde + Orthophosphate + NADP+ <=> N-Acetyl-L-glutamate 5-phosphate + NADPH + H+ (R03443, EC 1.2.1.38). Catalysed by N-acetyl-gamma-glutamyl-phosphate reductase: argC (PARC_a0936).
S-Adenosylmethioninamine + Putrescine <=> Spermidine. S-Adenosylmethioninamine + Putrescine <=> 5'-Methylthioadenosine + Spermidine (R01920, EC 2.5.1.16). Catalysed by spermidine synthase: speE (PARC_a0042), PARC_a0187, PARC_a2083, speE (PARC_a3746), speE (PARC_b0074).
sn-Glycerol 3-phosphate <=> Glycerone phosphate. sn-Glycerol 3-phosphate + NAD+ <=> Glycerone phosphate + NADH + H+ (R00842, EC 1.1.1.94). Catalysed by glycerol-3-phosphate dehydrogenase (NAD(P)+): gpsA (PARC_a3527).
sn-Glycerol 3-phosphate <=> Glycerone phosphate. sn-Glycerol 3-phosphate + NADP+ <=> Glycerone phosphate + NADPH + H+ (R00844, EC 1.1.1.94). Catalysed by glycerol-3-phosphate dehydrogenase (NAD(P)+): gpsA.
sn-Glycerol 3-phosphate <=> Glycerone phosphate. sn-Glycerol 3-phosphate + FAD <=> Glycerone phosphate + FADH2 (R00848, EC 1.1.5.3). Catalysed by glycerol-3-phosphate dehydrogenase: glpA (PARC_a0247).
sn-Glycerol 3-phosphate <=> 1-Acyl-sn-glycerol 3-phosphate. sn-Glycerol 3-phosphate + Acyl-CoA <=> 1-Acyl-sn-glycerol 3-phosphate + CoA (R00851, EC 2.3.1.15). Catalysed by glycerol-3-phosphate O-acyltransferase: plsB (PARC_a3655).
sn-Glycerol 3-phosphate <=> 1-Acyl-sn-glycerol 3-phosphate. Acyl phosphate + sn-Glycerol 3-phosphate <=> 1-Acyl-sn-glycerol 3-phosphate + Orthophosphate (R12241, EC 2.3.1.275). Catalysed by acyl phosphate:glycerol-3-phosphate acyltransferase: plsY (PARC_a3098).
D-Ribulose 5-phosphate <=> D-Xylulose 5-phosphate (R01529, EC 5.1.3.1). Catalysed by ribulose-phosphate 3-epimerase: rpe (PARC_a0431).
2-Polyprenyl-6-methoxyphenol <=> 2-Polyprenyl-6-methoxy-1,4-benzoquinone. 2-Polyprenyl-6-methoxyphenol + Oxygen <=> 2-Polyprenyl-6-methoxy-1,4-benzoquinone + H2O (R08773, EC 1.14.13.-). Catalysed by 2-octaprenyl-6-methoxyphenol hydroxylase: ubiH.
2-Polyprenyl-6-methoxy-1,4-benzoquinone <=> 2-Polyprenyl-3-methyl-6-methoxy-1,4-benzoquinone. 2-Polyprenyl-6-methoxy-1,4-benzoquinone + S-Adenosyl-L-methionine <=> 2-Polyprenyl-3-methyl-6-methoxy-1,4-benzoquinone + S-Adenosyl-L-homocysteine (R08774). Catalysed by demethylmenaquinone methyltransferase / 2-methoxy-6-polyprenyl-1,4-benzoquinol methylase: ubiE.
2-Polyprenyl-3-methyl-6-methoxy-1,4-benzoquinone <=> 2-Polyprenyl-3-methyl-5-hydroxy-6-methoxy-1,4-benzoquinone. 2-Polyprenyl-3-methyl-6-methoxy-1,4-benzoquinone + Reduced acceptor + Oxygen <=> 2-Polyprenyl-3-methyl-5-hydroxy-6-methoxy-1,4-benzoquinone + Acceptor + H2O (R08775, EC 1.14.13.-). Catalysed by 3-demethoxyubiquinol 3-hydroxylase: ubiF.
D-Fructose 1,6-bisphosphate <=> Glycerone phosphate + D-Glyceraldehyde 3-phosphate (R01068, EC 4.1.2.13). Catalysed by fructose-bisphosphate aldolase, class II: fbaA (PARC_a2604), fbaA (PARC_a3181).
D-Glyceraldehyde 3-phosphate <=> Glycerone phosphate (R01015, EC 5.3.1.1). Catalysed by triosephosphate isomerase (TIM): tpiA (PARC_a1177).
D-Glyceraldehyde 3-phosphate <=> 3-Phospho-D-glyceroyl phosphate. D-Glyceraldehyde 3-phosphate + Orthophosphate + NAD+ <=> 3-Phospho-D-glyceroyl phosphate + NADH + H+ (R01061, EC 1.2.1.12). Catalysed by glyceraldehyde 3-phosphate dehydrogenase (phosphorylating): gapA (PARC_a2285), gapA (PARC_a2535).
D-Glyceraldehyde 3-phosphate + D-Fructose 6-phosphate <=> D-Erythrose 4-phosphate + D-Xylulose 5-phosphate. D-Fructose 6-phosphate + D-Glyceraldehyde 3-phosphate <=> D-Erythrose 4-phosphate + D-Xylulose 5-phosphate (R01067, EC 2.2.1.1). Catalysed by transketolase: tktA (PARC_a3079).
D-Glyceraldehyde 3-phosphate + Sedoheptulose 7-phosphate <=> D-Xylulose 5-phosphate + D-Ribose 5-phosphate. Sedoheptulose 7-phosphate + D-Glyceraldehyde 3-phosphate <=> D-Ribose 5-phosphate + D-Xylulose 5-phosphate (R01641, EC 2.2.1.1). Catalysed by transketolase: tktA.
D-Ribose 5-phosphate <=> 5-Phospho-alpha-D-ribose 1-diphosphate. ATP + D-Ribose 5-phosphate <=> AMP + 5-Phospho-alpha-D-ribose 1-diphosphate (R01049, EC 2.7.6.1). Catalysed by ribose-phosphate pyrophosphokinase: prsA (PARC_a2674).
D-Ribose 5-phosphate <=> D-Ribulose 5-phosphate (R01056, EC 5.3.1.6). Catalysed by ribose 5-phosphate isomerase A: rpiA (PARC_a3084).
D-Glyceraldehyde 3-phosphate + Sedoheptulose 7-phosphate <=> D-Erythrose 4-phosphate + D-Fructose 6-phosphate. Sedoheptulose 7-phosphate + D-Glyceraldehyde 3-phosphate <=> D-Erythrose 4-phosphate + D-Fructose 6-phosphate (R08575, EC 2.2.1.2). Catalysed by transaldolase: talA (PARC_a3356).
D-Fructose 6-phosphate <=> D-Fructose 1,6-bisphosphate. D-Fructose 1,6-bisphosphate + H2O <=> D-Fructose 6-phosphate + Orthophosphate (R00762, EC 3.1.3.11). Catalysed by fructose-1,6-bisphosphatase I: fbp (PARC_a2603), fbp (PARC_a3440).
2-Oxoadipate <=> Glutaryl-CoA. 2-Oxoadipate + CoA + NAD+ <=> Glutaryl-CoA + CO2 + NADH + H+ (R01933, EC 1.2.1.-). Catalysed by dihydrolipoyl dehydrogenase: pdhD; 2-oxoglutarate dehydrogenase E2 component (dihydrolipoamide succinyltransferase): sucB.
Indole <=> L-Tryptophan. L-Serine + Indole <=> L-Tryptophan + H2O (R00674, EC 4.2.1.20). Catalysed by tryptophan synthase alpha chain: trpA; tryptophan synthase beta chain: trpB.
S-Adenosyl-L-methionine <=> S-Adenosylmethioninamine. S-Adenosyl-L-methionine + H+ <=> S-Adenosylmethioninamine + CO2 (R00178, EC 4.1.1.50). Catalysed by S-adenosylmethionine decarboxylase: speD (PARC_a0270).
L-Arginine <=> Agmatine. L-Arginine <=> Agmatine + CO2 (R00566, EC 4.1.1.19). Catalysed by arginine decarboxylase: ldcC (PARC_a1340), speA (PARC_a2634), speA (PARC_a3745).
Agmatine <=> Putrescine. Agmatine + H2O <=> Putrescine + Urea (R01157, EC 3.5.3.11). Catalysed by agmatinase: speB (PARC_a2632), speB (PARC_b0486).
Prephenate <=> 3-(4-Hydroxyphenyl)pyruvate. Prephenate + NAD+ <=> 3-(4-Hydroxyphenyl)pyruvate + CO2 + NADH + H+ (R01728, EC 1.3.1.12). Catalysed by chorismate mutase / prephenate dehydrogenase: tyrA.
Isocitrate <=> 2-Oxoglutarate. Isocitrate + NAD+ <=> 2-Oxoglutarate + CO2 + NADH + H+ (R00709, EC 1.1.1.41). Catalysed by isocitrate dehydrogenase (NAD+): PARC_b0717.
Isocitrate <=> Oxalosuccinate. Isocitrate + NADP+ <=> Oxalosuccinate + NADPH + H+ (R01899, EC 1.1.1.42). Catalysed by isocitrate dehydrogenase: icd (PARC_a1766), icd (PARC_a2358).
Oxalosuccinate <=> 2-Oxoglutarate. Oxalosuccinate <=> 2-Oxoglutarate + CO2 (R00268, EC 1.1.1.42). Catalysed by isocitrate dehydrogenase: icd.
(S)-Malate <=> Fumarate. (S)-Malate <=> Fumarate + H2O (R01082, EC 4.2.1.2). Catalysed by fumarate hydratase, class I: fumA (PARC_a1416); fumarate hydratase, class II: fumC (PARC_a0052).
D-Glucose 1-phosphate <=> alpha-D-Glucose 6-phosphate (R00959, EC 5.4.2.2). Catalysed by phosphoglucomutase: pgm (PARC_a1888).
alpha-D-Glucose 6-phosphate <=> beta-D-Glucose 6-phosphate (R02739, EC 5.1.3.15, 5.3.1.9). Catalysed by glucose-6-phosphate 1-epimerase: PARC_a3888; glucose-6-phosphate isomerase: pgi (PARC_a1386).
beta-D-Glucose 6-phosphate <=> D-Glucono-1,5-lactone 6-phosphate. beta-D-Glucose 6-phosphate + NADP+ <=> D-Glucono-1,5-lactone 6-phosphate + NADPH + H+ (R02736, EC 1.1.1.363, 1.1.1.49). Catalysed by glucose-6-phosphate 1-dehydrogenase: zwf (PARC_a1387).
D-Glucono-1,5-lactone 6-phosphate <=> 6-Phospho-D-gluconate. D-Glucono-1,5-lactone 6-phosphate + H2O <=> 6-Phospho-D-gluconate (R02035, EC 3.1.1.31). Catalysed by 6-phosphogluconolactonase: devB (PARC_a1388); 6-phosphogluconolactonase: pgl (PARC_a2155).
6-Phospho-D-gluconate <=> D-Ribulose 5-phosphate. 6-Phospho-D-gluconate + NADP+ <=> D-Ribulose 5-phosphate + CO2 + NADPH + H+ (R01528, EC 1.1.1.44). Catalysed by 6-phosphogluconate dehydrogenase: gnd (PARC_a2223).
6-Phospho-D-gluconate <=> D-Ribulose 5-phosphate. 6-Phospho-D-gluconate + NAD+ <=> D-Ribulose 5-phosphate + CO2 + NADH + H+ (R10221, EC 1.1.1.343). Catalysed by 6-phosphogluconate dehydrogenase: gnd.
beta-D-Glucose 6-phosphate <=> D-Glucono-1,5-lactone 6-phosphate. beta-D-Glucose 6-phosphate + NAD+ <=> D-Glucono-1,5-lactone 6-phosphate + NADH + H+ (R10907, EC 1.1.1.363). Catalysed by glucose-6-phosphate 1-dehydrogenase: zwf.
alpha-D-Glucose 6-phosphate <=> beta-D-Fructose 6-phosphate (R02740, EC 5.3.1.9). Catalysed by glucose-6-phosphate isomerase: pgi.
alpha-D-Glucose 6-phosphate <=> D-Fructose 6-phosphate (R13199, EC 5.3.1.9). Catalysed by glucose-6-phosphate isomerase: pgi.
D-Glucose 1-phosphate <=> D-Glucose 6-phosphate (R08639, EC 5.4.2.2). Catalysed by phosphoglucomutase: pgm.
D-Glucose 6-phosphate <=> D-Glucose. ATP + D-Glucose <=> ADP + D-Glucose 6-phosphate (R00299, EC 2.7.1.2). Catalysed by glucokinase: glk (PARC_a2290).
D-Glucono-1,5-lactone <=> D-Gluconic acid. D-Glucono-1,5-lactone + H2O <=> D-Gluconic acid (R01519, EC 3.1.1.17). Catalysed by gluconolactonase: gnl (PARC_a2211).
D-Gluconic acid <=> 6-Phospho-D-gluconate. ATP + D-Gluconic acid <=> ADP + 6-Phospho-D-gluconate (R01737, EC 2.7.1.12). Catalysed by gluconokinase: gntK (PARC_b0739).
D-Glucose 6-phosphate <=> D-Fructose 6-phosphate (R00771, EC 5.3.1.9). Catalysed by glucose-6-phosphate isomerase: pgi.
1D-myo-Inositol 3-phosphate <=> myo-Inositol. 1D-myo-Inositol 3-phosphate + H2O <=> myo-Inositol + Orthophosphate (R01187, EC 3.1.3.25). Catalysed by myo-inositol-1(or 4)-monophosphatase: suhB (PARC_a3575).
Starch <=> D-Glucose 1-phosphate. Starch + Orthophosphate <=> Amylose + D-Glucose 1-phosphate (R02111, EC 2.4.1.1). Catalysed by glycogen phosphorylase: glgP (PARC_b0671); 4-alpha-glucanotransferase: malQ (PARC_b0668); pullulanase: PARC_a3734.
L-Homoserine <=> O-Succinyl-L-homoserine. Succinyl-CoA + L-Homoserine <=> CoA + O-Succinyl-L-homoserine (R01777, EC 2.3.1.46). Catalysed by homoserine O-succinyltransferase/O-acetyltransferase: metA (PARC_a2964).
O-Succinyl-L-homoserine <=> Succinate + L-Cystathionine. O-Succinyl-L-homoserine + L-Cysteine <=> L-Cystathionine + Succinate (R03260, EC 2.5.1.48). Catalysed by cystathionine gamma-synthase: metB (PARC_a0416).
Succinate <=> Succinyl-CoA. ATP + Succinate + CoA <=> ADP + Orthophosphate + Succinyl-CoA (R00405, EC 6.2.1.5). Catalysed by succinyl-CoA synthetase alpha subunit: sucD (PARC_a1875); succinyl-CoA synthetase beta subunit: sucC (PARC_a1874).
Succinate <=> Fumarate. Quinone + Succinate <=> Hydroquinone + Fumarate (R02164, EC 1.3.5.1). Catalysed by succinate dehydrogenase flavoprotein subunit: sdhA (PARC_a1868); succinate dehydrogenase iron-sulfur subunit: sdhB (PARC_a1869); succinate dehydrogenase cytochrome b subunit: sdhC (PARC_a1866); succinate dehydrogenase membrane anchor subunit: sdhD (PARC_a1867).
Succinate <=> Succinyl-CoA. Succinyl-CoA + Acetate <=> Acetyl-CoA + Succinate (R10343, EC 2.8.3.18). Catalysed by succinyl-CoA:acetate CoA-transferase: aarC (PARC_a1272).
L-Threonine <=> Glycine. L-Threonine <=> Glycine + Acetaldehyde (R00751, EC 4.1.2.48). Catalysed by threonine aldolase: ltaE (PARC_b0453).
L-Threonine <=> 2-Oxobutanoate. L-Threonine <=> 2-Oxobutanoate + Ammonia (R00996, EC 4.3.1.19). Catalysed by threonine dehydratase: ilvA.
Penicillin <=> 6-Aminopenicillanate. Penicillin + H2O <=> Carboxylate + 6-Aminopenicillanate (R02170, EC 3.5.1.11). Catalysed by penicillin G amidase: PARC_a3855.
Fe-coproporphyrin III <=> Coproporphyrin III. Fe-coproporphyrin III + 2 H+ <=> Coproporphyrin III + Fe2+ (R11329, EC 4.99.1.9). Catalysed by protoporphyrin/coproporphyrin ferrochelatase: hemH.
Aminofructose 6-phosphate <=> Iminoerythrose 4-phosphate. Aminofructose 6-phosphate + D-Ribose 5-phosphate <=> Iminoerythrose 4-phosphate + Sedoheptulose 7-phosphate (R06590, EC 2.2.1.1). Catalysed by transketolase: tktA.
AMP <=> ADP. ATP + AMP <=> 2 ADP (R00127, EC 2.7.4.3). Catalysed by adenylate kinase: adk (PARC_a1454).
IMP <=> 1-(5'-Phosphoribosyl)-5-formamido-4-imidazolecarboxamide. IMP + H2O <=> 1-(5'-Phosphoribosyl)-5-formamido-4-imidazolecarboxamide (R01127, EC 3.5.4.10). Catalysed by phosphoribosylaminoimidazolecarboxamide formyltransferase / IMP cyclohydrolase: purH (PARC_a3550).
IMP <=> Xanthosine 5'-phosphate. IMP + NAD+ + H2O <=> Xanthosine 5'-phosphate + NADH + H+ (R01130, EC 1.1.1.205). Catalysed by IMP dehydrogenase: guaB (PARC_a0919).
Xanthosine 5'-phosphate <=> Xanthosine. Xanthosine 5'-phosphate + H2O <=> Xanthosine + Orthophosphate (R02719, EC 3.1.3.5). Catalysed by 5'/3'-nucleotidase: surE (PARC_a3052); 5'-nucleotidase / UDP-sugar diphosphatase: PARC_a2891, ushA (PARC_b0517).
Xanthosine <=> Xanthine. Xanthosine + Orthophosphate <=> Xanthine + alpha-D-Ribose 1-phosphate (R02297, EC 2.4.2.1). Catalysed by purine-nucleoside phosphorylase: deoD (PARC_b0093); purine/pyrimidine-nucleoside phosphorylase: PARC_a3077.
L-Asparagine <=> L-Aspartate. ATP + L-Aspartate + Ammonia <=> AMP + Diphosphate + L-Asparagine (R00483, EC 6.3.1.1). Catalysed by aspartate--ammonia ligase: asnA (PARC_a0221).
L-Asparagine <=> L-Aspartate. L-Asparagine + H2O <=> L-Aspartate + Ammonia (R00485, EC 3.5.1.1). Catalysed by L-asparaginase: ansA (PARC_a2222); L-asparaginase / beta-aspartyl-peptidase: iaaA (PARC_a1391).
Sulfate <=> Adenylyl sulfate. ATP + Sulfate <=> Diphosphate + Adenylyl sulfate (R00529, EC 2.7.7.4). Catalysed by sulfate adenylyltransferase subunit 1: cysN (PARC_a0280); sulfate adenylyltransferase subunit 2: cysD (PARC_a0281).
L-Asparagine <=> L-Aspartate. ATP + L-Aspartate + L-Glutamine + H2O <=> AMP + Diphosphate + L-Asparagine + L-Glutamate (R00578, EC 6.3.5.4). Catalysed by asparagine synthase (glutamine-hydrolysing): asnB (PARC_a2117).
N-Acetylornithine <=> L-Ornithine. N-Acetylornithine + H2O <=> Acetate + L-Ornithine (R00669, EC 3.5.1.16). Catalysed by acetylornithine deacetylase: argE (PARC_a0935).
Ethanol <=> Acetaldehyde. Ethanol + NADP+ <=> Acetaldehyde + NADPH + H+ (R00746, EC 1.1.1.2). Catalysed by alcohol dehydrogenase (NADP+): yahK (PARC_a2947).
Ethanol <=> Acetaldehyde. Ethanol + NAD+ <=> Acetaldehyde + NADH + H+ (R00754, EC 1.1.1.1). Catalysed by S-(hydroxymethyl)glutathione dehydrogenase / alcohol dehydrogenase: frmA (PARC_a2244); alcohol dehydrogenase, propanol-preferring: adhP (PARC_b0770).
5-Phosphoribosylamine <=> 5-Phospho-alpha-D-ribose 1-diphosphate. 5-Phosphoribosylamine + Diphosphate + L-Glutamate <=> L-Glutamine + 5-Phospho-alpha-D-ribose 1-diphosphate + H2O (R01072, EC 2.4.2.14). Catalysed by amidophosphoribosyltransferase: purF (PARC_a1202).
L-Leucine <=> 4-Methyl-2-oxopentanoate. L-Leucine + H2O + NAD+ <=> 4-Methyl-2-oxopentanoate + Ammonia + NADH + H+ (R01088, EC 1.4.1.9). Catalysed by leucine dehydrogenase: PARC_a1417.
L-Leucine <=> 4-Methyl-2-oxopentanoate. L-Leucine + 2-Oxoglutarate <=> 4-Methyl-2-oxopentanoate + L-Glutamate (R01090, EC 2.6.1.42). Catalysed by branched-chain amino acid aminotransferase: ilvE.
Butanoyl-CoA <=> Crotonoyl-CoA. Butanoyl-CoA + NAD+ <=> Crotonoyl-CoA + NADH + H+ (R01171, EC 1.3.1.44). Catalysed by enoyl-[acyl-carrier protein] reductase / trans-2-enoyl-CoA reductase (NAD+): fabV (PARC_a2990).
alpha-D-Glucose <=> beta-D-Glucose (R01602, EC 5.1.3.3). Catalysed by aldose 1-epimerase: galM (PARC_a0209).
beta-D-Glucose <=> beta-D-Glucose 6-phosphate. ATP + beta-D-Glucose <=> ADP + beta-D-Glucose 6-phosphate (R01600, EC 2.7.1.2). Catalysed by glucokinase: glk.
alpha-D-Glucose <=> alpha-D-Glucose 6-phosphate. ATP + alpha-D-Glucose <=> ADP + alpha-D-Glucose 6-phosphate (R01786, EC 2.7.1.2). Catalysed by glucokinase: glk.
(S)-3-Hydroxybutanoyl-CoA <=> Acetoacetyl-CoA. (S)-3-Hydroxybutanoyl-CoA + NAD+ <=> Acetoacetyl-CoA + NADH + H+ (R01975, EC 1.1.1.35). Catalysed by 3-hydroxyacyl-CoA dehydrogenase / enoyl-CoA hydratase / 3-hydroxybutyryl-CoA epimerase: fadJ (PARC_a2786); 3-hydroxyacyl-CoA dehydrogenase / enoyl-CoA hydratase / 3-hydroxybutyryl-CoA epimerase / enoyl-CoA isomerase: fadB (PARC_a0014).
N-Acetylornithine <=> N-Acetyl-L-glutamate 5-semialdehyde. N-Acetylornithine + 2-Oxoglutarate <=> N-Acetyl-L-glutamate 5-semialdehyde + L-Glutamate (R02283, EC 2.6.1.11). Catalysed by acetylornithine/N-succinyldiaminopimelate aminotransferase: argD (PARC_a0263), argD (PARC_b0660).
Prunasin <=> Mandelonitrile. Prunasin + H2O <=> Mandelonitrile + D-Glucose (R02558, EC 3.2.1.21). Catalysed by beta-glucosidase: bglX; beta-glucosidase: bglB.
(R,R)-Butane-2,3-diol <=> (R)-Acetoin. (R,R)-Butane-2,3-diol + NAD+ <=> (R)-Acetoin + NADH + H+ (R02946, EC 1.1.1.4). Catalysed by (R,R)-butanediol dehydrogenase / meso-butanediol dehydrogenase / diacetyl reductase: PARC_a2148.
Prunasin <=> Amygdalin. Prunasin + D-Glucose <=> Amygdalin + H2O (R02985, EC 3.2.1.21). Catalysed by beta-glucosidase: bglX; beta-glucosidase: bglB.
(S)-3-Hydroxybutanoyl-CoA <=> Crotonoyl-CoA. (S)-3-Hydroxybutanoyl-CoA <=> Crotonoyl-CoA + H2O (R03026, EC 4.2.1.17). Catalysed by 3-hydroxyacyl-CoA dehydrogenase / enoyl-CoA hydratase / 3-hydroxybutyryl-CoA epimerase: fadJ; 3-hydroxyacyl-CoA dehydrogenase / enoyl-CoA hydratase / 3-hydroxybutyryl-CoA epimerase / enoyl-CoA isomerase: fadB.
Links (S)-2-Methylbutanoyl-CoA and CoA. (S)-2-Methylbutanoyl-CoA + Enzyme N6-(dihydrolipoyl)lysine <=> CoA + [Dihydrolipoyllysine-residue (2-methylpropanoyl)transferase] S-(2-methylbutanoyl)dihydrolipoyllysine (R03174, EC 2.3.1.168). Catalysed by 2-oxoisovalerate dehydrogenase E2 component (dihydrolipoyl transacylase): bkdB (PARC_a1892).
5-Phosphoribosylamine <=> 5'-Phosphoribosylglycinamide. ATP + 5-Phosphoribosylamine + Glycine <=> ADP + Orthophosphate + 5'-Phosphoribosylglycinamide (R04144, EC 6.3.4.13). Catalysed by phosphoribosylamine---glycine ligase: purD (PARC_a3552).
5'-Phosphoribosylglycinamide <=> 5'-Phosphoribosyl-N-formylglycinamide. 10-Formyltetrahydrofolate + 5'-Phosphoribosylglycinamide <=> Tetrahydrofolate + 5'-Phosphoribosyl-N-formylglycinamide (R04325, EC 2.1.2.2). Catalysed by phosphoribosylglycinamide formyltransferase 1: purN (PARC_a2590).
5'-Phosphoribosyl-N-formylglycinamide <=> 2-(Formamido)-N1-(5'-phosphoribosyl)acetamidine. ATP + 5'-Phosphoribosyl-N-formylglycinamide + L-Glutamine + H2O <=> ADP + Orthophosphate + 2-(Formamido)-N1-(5'-phosphoribosyl)acetamidine + L-Glutamate (R04463, EC 6.3.5.3). Catalysed by phosphoribosylformylglycinamidine synthase: purL (PARC_a3129).
2-(Formamido)-N1-(5'-phosphoribosyl)acetamidine <=> Aminoimidazole ribotide. ATP + 2-(Formamido)-N1-(5'-phosphoribosyl)acetamidine <=> ADP + Orthophosphate + Aminoimidazole ribotide (R04208, EC 6.3.3.1). Catalysed by phosphoribosylformylglycinamidine cyclo-ligase: purM (PARC_a2589).
Aminoimidazole ribotide <=> 5-Carboxyamino-1-(5-phospho-D-ribosyl)imidazole. ATP + Aminoimidazole ribotide + HCO3- <=> ADP + Orthophosphate + 5-Carboxyamino-1-(5-phospho-D-ribosyl)imidazole (R07404, EC 6.3.4.18). Catalysed by 5-(carboxyamino)imidazole ribonucleotide synthase: purK (PARC_a2024).
5-Carboxyamino-1-(5-phospho-D-ribosyl)imidazole <=> 1-(5-Phospho-D-ribosyl)-5-amino-4-imidazolecarboxylate (R07405, EC 5.4.99.18). Catalysed by 5-(carboxyamino)imidazole ribonucleotide mutase: purE (PARC_a2023).
1-(5-Phospho-D-ribosyl)-5-amino-4-imidazolecarboxylate <=> 1-(5'-Phosphoribosyl)-5-amino-4-(N-succinocarboxamide)-imidazole. ATP + 1-(5-Phospho-D-ribosyl)-5-amino-4-imidazolecarboxylate + L-Aspartate <=> ADP + Orthophosphate + 1-(5'-Phosphoribosyl)-5-amino-4-(N-succinocarboxamide)-imidazole (R04591, EC 6.3.2.6). Catalysed by phosphoribosylaminoimidazole-succinocarboxamide synthase: purC (PARC_a3451).
1-(5'-Phosphoribosyl)-5-amino-4-(N-succinocarboxamide)-imidazole <=> 1-(5'-Phosphoribosyl)-5-amino-4-imidazolecarboxamide. 1-(5'-Phosphoribosyl)-5-amino-4-(N-succinocarboxamide)-imidazole <=> Fumarate + 1-(5'-Phosphoribosyl)-5-amino-4-imidazolecarboxamide (R04559, EC 4.3.2.2). Catalysed by adenylosuccinate lyase: purB (PARC_a1818).
1-(5'-Phosphoribosyl)-5-amino-4-imidazolecarboxamide <=> 1-(5'-Phosphoribosyl)-5-formamido-4-imidazolecarboxamide. 10-Formyltetrahydrofolate + 1-(5'-Phosphoribosyl)-5-amino-4-imidazolecarboxamide <=> Tetrahydrofolate + 1-(5'-Phosphoribosyl)-5-formamido-4-imidazolecarboxamide (R04560, EC 2.1.2.3). Catalysed by phosphoribosylaminoimidazolecarboxamide formyltransferase / IMP cyclohydrolase: purH.
(2S,3S)-3-Hydroxy-2-methylbutanoyl-CoA <=> 2-Methylacetoacetyl-CoA. (2S,3S)-3-Hydroxy-2-methylbutanoyl-CoA + NAD+ <=> 2-Methylacetoacetyl-CoA + NADH + H+ (R04203, EC 1.1.1.35). Catalysed by 3-hydroxyacyl-CoA dehydrogenase / enoyl-CoA hydratase / 3-hydroxybutyryl-CoA epimerase: fadJ; 3-hydroxyacyl-CoA dehydrogenase / enoyl-CoA hydratase / 3-hydroxybutyryl-CoA epimerase / enoyl-CoA isomerase: fadB.
(2S,3S)-3-Hydroxy-2-methylbutanoyl-CoA <=> 2-Methylbut-2-enoyl-CoA. (2S,3S)-3-Hydroxy-2-methylbutanoyl-CoA <=> 2-Methylbut-2-enoyl-CoA + H2O (R04204, EC 4.2.1.17). Catalysed by 3-hydroxyacyl-CoA dehydrogenase / enoyl-CoA hydratase / 3-hydroxybutyryl-CoA epimerase: fadJ; 3-hydroxyacyl-CoA dehydrogenase / enoyl-CoA hydratase / 3-hydroxybutyryl-CoA epimerase / enoyl-CoA isomerase: fadB.
2-Octaprenyl-6-methoxy-1,4-benzoquinone <=> 2-Octaprenyl-3-methyl-6-methoxy-1,4-benzoquinone. 2-Octaprenyl-6-methoxy-1,4-benzoquinone + S-Adenosyl-L-methionine <=> 2-Octaprenyl-3-methyl-6-methoxy-1,4-benzoquinone + S-Adenosyl-L-homocysteine (R04990). Catalysed by demethylmenaquinone methyltransferase / 2-methoxy-6-polyprenyl-1,4-benzoquinol methylase: ubiE.
2-Octaprenyl-3-methyl-5-hydroxy-6-methoxy-1,4-benzoquinone <=> Ubiquinone-8. 2-Octaprenyl-3-methyl-5-hydroxy-6-methoxy-1,4-benzoquinone + S-Adenosyl-L-methionine <=> Ubiquinone-8 + S-Adenosyl-L-homocysteine (R05614, EC 2.1.1.64). Catalysed by 2-polyprenyl-6-hydroxyphenyl methylase / 3-demethylubiquinone-9 3-methyltransferase: ubiG.
meso-2,3-Butanediol <=> (S)-Acetoin. meso-2,3-Butanediol + NAD+ <=> (S)-Acetoin + NADH + H+ (R10504, EC 1.1.1.-). Catalysed by (R,R)-butanediol dehydrogenase / meso-butanediol dehydrogenase / diacetyl reductase: PARC_a2148.
UDP-glucose <=> D-Glucose 1-phosphate. UTP + D-Glucose 1-phosphate <=> Diphosphate + UDP-glucose (R00289, EC 2.7.7.9). Catalysed by UTP--glucose-1-phosphate uridylyltransferase: galU (PARC_a1019), galU (PARC_a2413), galU (PARC_a3483).
D-Fructose <=> D-Fructose 6-phosphate. ATP + D-Fructose <=> ADP + D-Fructose 6-phosphate (R00760, EC 2.7.1.4). Catalysed by fructokinase: rbsK (PARC_a0517), scrK (PARC_a3477), scrK (PARC_b0301), scrK (PARC_b0309).
Sucrose <=> D-Fructose. Sucrose + H2O <=> D-Fructose + D-Glucose (R00801, EC 3.2.1.20). Catalysed by alpha-glucosidase: malZ (PARC_a1720), malZ (PARC_a2301), malZ (PARC_a3749).
(S)-3-Methyl-2-oxopentanoic acid + Enzyme N6-(lipoyl)lysine <=> [Dihydrolipoyllysine-residue (2-methylpropanoyl)transferase] S-(2-methylbutanoyl)dihydrolipoyllysine + CO2 (R04225, EC 1.2.4.4). Catalysed by 2-oxoisovalerate dehydrogenase E1 component subunit alpha: bkdA1 (PARC_a1890); 2-oxoisovalerate dehydrogenase E1 component subunit beta: bkdA2 (PARC_a1891).
Enzyme N6-(dihydrolipoyl)lysine + NAD+ <=> Enzyme N6-(lipoyl)lysine + NADH + H+ (R07618, EC 1.8.1.4). Catalysed by dihydrolipoyl dehydrogenase: pdhD.

[Other genes on the map]
glpE (PARC_a3111): thiosulfate sulfurtransferase [K02439; EC 2.8.1.1]
plsX (PARC_a2432): glycerol-3-phosphate acyltransferase PlsX [K03621; EC 2.3.1.274]
aguB (PARC_a2462): N-carbamoylputrescine amidase [K12251; EC 3.5.1.53]

[Modules complete in this genome]
Valine/isoleucine biosynthesis, pyruvate => valine / 2-oxobutanoate => isoleucine (M00019)
Cysteine biosynthesis, serine => cysteine (M00021)
Shikimate pathway, phosphoenolpyruvate + erythrose-4P => chorismate (M00022)
Tryptophan biosynthesis, chorismate => tryptophan (M00023)
Riboflavin biosynthesis, plants and bacteria, GTP => riboflavin/FMN/FAD (M00125)
Histidine biosynthesis, PRPP => histidine (M00026)
Glyoxylate cycle (M00012)
Ubiquinone biosynthesis, prokaryotes, chorismate (+ polyprenyl-PP) => ubiquinol (M00117)
Threonine biosynthesis, aspartate => homoserine => threonine (M00018)
Heme biosynthesis, plants and bacteria, glutamate => heme (M00121)
Leucine biosynthesis, 2-oxoisovalerate => 2-oxoisocaproate (M00432)
Siroheme biosynthesis, glutamyl-tRNA => siroheme (M00846)
